Path2Models BMID000000141838: Aminoacyl-tRNA biosynthesis
Organism: Geodermatophilus obscurus (strain ATCC 25078 / DSM 43160 / JCM 3152 / G-20)
27 reactions and 52 genes.
The model assigns no subsystems; reactions are grouped by the KEGG pathway of their KEGG reaction, so a group may be only a fragment of its pathway. Arrows are two-way because the pipeline did not curate directions.

1. selenophosphate:L-seryl-tRNASec selenium transferase, EC 2.9.1.1
   H(+) + phosphate + L-selenocysteinyl-tRNA(Sec) <=> selenophosphate + L-seryl-tRNA(Sec)  (intracellular)
   Genes: Gobs_1631 or MetaCyc_GI00_1658_MONOMER

2. L-serine:tRNASec ligase (AMP-forming), EC 6.1.1.11
   H(+) + ATP + L-serine + tRNA(Sec) <=> diphosphate(3-) + AMP + L-seryl-tRNA(Sec)  (intracellular)
   Genes: Gobs_0278 or MetaCyc_GI00_284_MONOMER

3. L-glutamate:tRNA(Glu) ligase (AMP-forming), EC 6.1.1.17, 6.1.1.24
   ATP + L-glutamate + tRNA(Glu) <=> diphosphate(3-) + AMP + L-glutamyl-tRNA(Glu)  (intracellular)
   Genes: Gobs_4059 or MetaCyc_GI00_4108_MONOMER

4. Glu-tRNA(Gln):L-glutamine amido-ligase(ADP-forming), EC 6.3.5.7
   H2O + ATP + L-glutamine zwitterion + L-glutamyl-tRNA(Glu) <=> 2 H(+) + ADP + L-glutamate + Gln-tRNA(Gln) + phosphate  (intracellular)
   Genes: Gobs_2094 or Gobs_4081 or Gobs_4083 or Gobs_4084 or MetaCyc_GI00_4130_MONOMER or MetaCyc_GI00_4132_MONOMER or MetaCyc_GI00_4133_MONOMER

5. L-Glutamine:tRNA(Gln) ligase (AMP-forming), EC 6.1.1.18
   H(+) + diphosphate(3-) + AMP + Gln-tRNA(Gln) <=> ATP + L-glutamine zwitterion + tRNA(Gln)  (intracellular)

6. Asp-tRNA(Asn):L-glutamine amido-ligase (ADP-forming), EC 6.3.5.6
   H2O + ATP + L-glutamine zwitterion + L-aspartyl-tRNA(Asn) <=> 2 H(+) + ADP + L-glutamate + Asn-tRNA(Asn) + phosphate  (intracellular)
   Genes: Gobs_2094 or Gobs_4081 or Gobs_4083 or Gobs_4084 or MetaCyc_GI00_4130_MONOMER or MetaCyc_GI00_4132_MONOMER or MetaCyc_GI00_4133_MONOMER

7. L-Asparagine:tRNA(Asn) ligase (AMP-forming), EC 6.1.1.22
   H(+) + diphosphate(3-) + AMP + Asn-tRNA(Asn) <=> L-asparagine zwitterion + ATP + tRNA(Asn)  (intracellular)

8. L-Aspartate:tRNAAsp ligase (AMP-forming), EC 6.1.1.-, 6.1.1.23
   ATP + L-aspartate(1-) + tRNA(Asn) <=> diphosphate(3-) + AMP + L-aspartyl-tRNA(Asn)  (intracellular)

9. L-Aspartate:tRNA(Asp) ligase (AMP-forming), EC 6.1.1.12, 6.1.1.23
   ATP + L-aspartate(1-) + tRNA(Asp) <=> diphosphate(3-) + AMP + L-aspartyl-tRNA(Asn)  (intracellular)
   Genes: Gobs_3164 or MetaCyc_GI00_3197_MONOMER

10. L-Isoleucine:tRNA(Ile) ligase (AMP-forming), EC 6.1.1.5
   H(+) + diphosphate(3-) + AMP + L-isoleucyl-tRNA(Ile) <=> L-isoleucine zwitterion + ATP + tRNA(Ile)  (intracellular)
   Genes: Gobs_3252 or MetaCyc_GI00_3290_MONOMER

11. L-Histidine:tRNA(His) ligase (AMP-forming), EC 6.1.1.21
   H(+) + diphosphate(3-) + AMP + L-histidyl-tRNA(His) <=> L-histidine zwitterion + ATP + tRNA(His)  (intracellular)
   Genes: Gobs_3166 or MetaCyc_GI00_3199_MONOMER

12. L-Phenylalanine:tRNA(Ala) ligase (AMP-forming), EC 6.1.1.20
   H(+) + diphosphate(3-) + AMP + L-phenylalanyl-tRNA(Phe) <=> ATP + tRNA(Phe) + L-phenylalanine  (intracellular)
   Genes: Gobs_3032 or Gobs_3033 or Gobs_3643 or MetaCyc_GI00_3065_MONOMER or MetaCyc_GI00_3066_MONOMER

13. L-Arginine:tRNA(Arg) ligase (AMP-forming), EC 6.1.1.19
   2 H(+) + diphosphate(3-) + AMP + Arg-tRNA(Arg) <=> ATP + L-argininium(1+) + tRNA(Arg)  (intracellular)
   Genes: Gobs_4155 or MetaCyc_GI00_4204_MONOMER

14. L-Cysteine:tRNA(Cys) ligase (AMP-forming), EC 6.1.1.16
   H(+) + ATP + L-cysteine zwitterion + tRNA(Cys) <=> diphosphate(3-) + AMP + L-cysteinyl-tRNA(Cys)  (intracellular)
   Genes: Gobs_0654 or Gobs_2219 or MetaCyc_GI00_667_MONOMER or MetaCyc_GI00_2247_MONOMER or MetaCyc_GI00_2697_MONOMER

15. glycine:tRNA(Gly) ligase (AMP-forming), EC 6.1.1.14
   H(+) + diphosphate(3-) + AMP + glycyl-tRNA(Gly) <=> glycine + ATP + tRNA(Gly)  (intracellular)
   Genes: Gobs_1667 or MetaCyc_GI00_1694_MONOMER

16. L-Serine:tRNA(Ser) ligase (AMP-forming), EC 6.1.1.11
   H(+) + diphosphate(3-) + AMP + L-seryl-tRNA(Ser) <=> ATP + L-serine + tRNA(Ser)  (intracellular)
   Genes: Gobs_0278 or MetaCyc_GI00_284_MONOMER

17. L-Methionine:tRNAMet ligase (AMP-forming), EC 6.1.1.10
   H(+) + diphosphate(3-) + AMP + Met-tRNA(Met) <=> ATP + L-methionine zwitterion + tRNA(Met)  (intracellular)
   Genes: Gobs_0902 or MetaCyc_GI00_918_MONOMER

18. L-Valine:tRNAVal ligase (AMP-forming), EC 6.1.1.9
   H(+) + diphosphate(3-) + AMP + L-valyl-tRNA(Val) <=> L-valine zwitterion + ATP + tRNA(Val)  (intracellular)
   Genes: Gobs_1581

19. L-Alanine:tRNA(Ala) ligase (AMP-forming), EC 6.1.1.7
   H(+) + diphosphate(3-) + AMP + Ala-tRNA(Ala) <=> ATP + L-alanine zwitterion + tRNA(Ala)  (intracellular)
   Genes: Gobs_3158 or MetaCyc_GI00_3191_MONOMER

20. L-Lysine:tRNALys ligase (AMP-forming), EC 6.1.1.6
   H(+) + ATP + L-lysinium(1+) + MNXM95609 <=> diphosphate(3-) + AMP + L-lysyl-tRNA(Lys)  (intracellular)
   Genes: Gobs_0637 or MetaCyc_GI00_2347_MONOMER or MetaCyc_GI00_650_MONOMER

21. L-Leucine:tRNA(Leu) ligase (AMP-forming), EC 6.1.1.4
   H(+) + diphosphate(3-) + AMP + Leu-tRNA(Leu) <=> L-leucine zwitterion + ATP + tRNA(Leu)  (intracellular)
   Genes: Gobs_3367 or MetaCyc_GI00_3405_MONOMER

22. L-Threonine:tRNA(Thr) ligase (AMP-forming), EC 6.1.1.3
   H(+) + diphosphate(3-) + AMP + L-threonyl-tRNA(Thr) <=> L-threonine zwitterion + ATP + tRNA(Thr)  (intracellular)
   Genes: Gobs_3188 or MetaCyc_GI00_3221_MONOMER

23. L-Tryptophan -tRNA(Trp) ligase (AMP-forming), EC 6.1.1.2
   H(+) + diphosphate(3-) + AMP + L-tryptophyl-tRNA(Trp) <=> ATP + tRNA(Trp) + L-tryptophan zwitterion  (intracellular)
   Genes: Gobs_4407 or MetaCyc_GI00_4459_MONOMER

24. L-Tyrosine:tRNA(Tyr) ligase (AMP-forming), EC 6.1.1.1
   H(+) + diphosphate(3-) + AMP + L-tyrosyl-tRNA(Tyr) <=> ATP + L-tyrosine zwitterion + tRNA(Tyr)  (intracellular)
   Genes: Gobs_3020 or MetaCyc_GI00_3053_MONOMER

25. L-proline:tRNA(Pro) ligase (AMP-forming), EC 6.1.1.15
   H(+) + diphosphate(3-) + AMP + L-prolyl-tRNA(Pro) <=> L-proline + ATP + tRNA(Pro)  (intracellular)
   Genes: Gobs_4009 or MetaCyc_GI00_4055_MONOMER

26. L-Glutamate:tRNA(Gln) ligase (AMP-forming), EC 6.1.1.24
   H(+) + ATP + tRNA(Gln) + L-glutamate <=> diphosphate(3-) + AMP + L-glutamyl-tRNA(Glu)  (intracellular)
   Genes: MetaCyc_GI00_4108_MONOMER

27. 10-Formyltetrahydrofolate:L-methionyl-tRNA N-formyltransferase, EC 2.1.2.9
   (6S)-5,6,7,8-tetrahydrofolate + N-formylmethionyl-tRNA(fMet) <=> 10-formyltetrahydrofolate(2-) + Met-tRNA(Met)  (intracellular)
   Genes: Gobs_3119

Genes: Gobs_1631, MetaCyc_GI00_1658_MONOMER, Gobs_3119, Gobs_4059, MetaCyc_GI00_4108_MONOMER, Gobs_3252, MetaCyc_GI00_3290_MONOMER, Gobs_3166, MetaCyc_GI00_3199_MONOMER, Gobs_3032, Gobs_3033, Gobs_3643, MetaCyc_GI00_3065_MONOMER, MetaCyc_GI00_3066_MONOMER, Gobs_4155, MetaCyc_GI00_4204_MONOMER, Gobs_0654, Gobs_2219, MetaCyc_GI00_667_MONOMER, MetaCyc_GI00_2247_MONOMER, MetaCyc_GI00_2697_MONOMER, Gobs_1667, MetaCyc_GI00_1694_MONOMER, Gobs_3164, MetaCyc_GI00_3197_MONOMER, Gobs_0278, MetaCyc_GI00_284_MONOMER, Gobs_0902, MetaCyc_GI00_918_MONOMER, Gobs_1581, Gobs_3158, MetaCyc_GI00_3191_MONOMER, Gobs_0637, MetaCyc_GI00_2347_MONOMER, MetaCyc_GI00_650_MONOMER, Gobs_3367, MetaCyc_GI00_3405_MONOMER, Gobs_3188, MetaCyc_GI00_3221_MONOMER, Gobs_4407, MetaCyc_GI00_4459_MONOMER, Gobs_3020, MetaCyc_GI00_3053_MONOMER, Gobs_4009, MetaCyc_GI00_4055_MONOMER, Gobs_2094, Gobs_4081, Gobs_4083, Gobs_4084, MetaCyc_GI00_4130_MONOMER, MetaCyc_GI00_4132_MONOMER, MetaCyc_GI00_4133_MONOMER